4 hydroxyphenylacetate catabolism in Shigella flexneri 2a str 301
Subsystem of EMBL GEMs Shigella flexneri 2a str 301, a genome-scale metabolic model of Shigella flexneri 2a str 301. It holds 8 reactions and 13 genes.
The model file names no subsystems; reactions are grouped by the subsystem or pathway that their identifiers have in BiGG, VMH, KEGG or MetaCyc, so a group may be only a fragment of its pathway.

1. 4 hydroxyphenylacetate 3 monooxygenase FADH2, EC 1.14.14.9
   FADH2 + O2 + 4-Hydroxyphenylacetate → FAD + H2O + 3-4-Dihydroxyphenylacetate  (cytosol)
   Genes: NP_707989.1

2. 3 4 dihydroxyphenylacetate 2 3 dioxygenase, EC 1.13.11.15
   O2 + 3-4-Dihydroxyphenylacetate → H+ + 2-Hydroxy-5-carboxymethylmuconate-Semialdehyde  (cytosol)
   Genes: NP_707985.1 or NP_710091.1

3. 4 carboxy 2 hydroxymuconate 6 semialdehyde dehydrogenase, EC 1.2.1.60
   H2O + NAD+ + 2-Hydroxy-5-carboxymethylmuconate-Semialdehyde → 2 H+ + NADH + 5-Carboxymethyl-2-hydroxymuconate  (cytosol)
   Genes: NP_707984.2 or NP_710092.1

4. 5 carboxymethyl 2 hydroxymuconate delta isomerase, EC 5.3.3.10
   5-Carboxymethyl-2-hydroxymuconate → 5-Carboxy-2-oxohept-3-enedioate  (cytosol)
   Genes: NP_710090.1

5. 5 carboxy 2 oxohept 3 enedioate decarboxylation
   H+ + 5-Carboxy-2-oxohept-3-enedioate → CO2 + 2-Hydroxyhepta-2-4-dienedioate  (cytosol)
   Genes: NP_707983.1 or NP_710093.2

6. 2hh24dd hydratase
   H2O + 2-Hydroxyhepta-2-4-dienedioate → 4-Hydroxy-2-ketopimelate  (cytosol)
   Genes: NP_710089.2

7. 4h2kpi Lyase, EC 4.1.2.52
   4-Hydroxy-2-ketopimelate → Pyruvate + Succinic semialdehyde  (cytosol)
   Genes: NP_707986.1 or NP_710088.1

8. 4 hydroxyphenylacetate 3 monooxygenase nadh, EC 1.14.14.9
   H+ + NADH + O2 + 4-Hydroxyphenylacetate → H2O + NAD+ + 3-4-Dihydroxyphenylacetate  (cytosol)
   Genes: NP_707989.1 or NP_707990.1 or NP_710082.1